One subsystem of I49 (AGStecher/OMM12-Resource), a genome-scale metabolic model of Limosilactobacillus reuteri: 4 reactions and 2 genes.

- Isopentenyldiphosphate <-> DMAPP in the cytosol. Isopentenyl-diphosphate delta3-delta2-isomerase (EC 5.3.3.2), encoded by QQR14780_1.
- Isopentenyldiphosphate + DMAPP <-> PPi + H+ + Geranyldiphosphate in the cytosol. Dimethylallyl-diphosphate:isopentenyl-diphosphate (EC 2.5.1.1), encoded by QQR14515_1.
- Isopentenyldiphosphate + Geranyldiphosphate -> PPi + H+ + Farnesyldiphosphate in the cytosol. Geranyl-diphosphate:isopentenyl-diphosphate geranyltrans-transferase (EC 2.5.1.10), encoded by QQR14515_1.
- Isopentenyl phosphate <-> DMAP in the cytosol. Isopentenyl phosphate isomerase (EC 5.3.3.2), encoded by QQR14780_1.

Genes: QQR14780_1, QQR14515_1

Subsystem: all-trans-farnesol biosynthesis